JX_bin_19_pep (JianfengLiu1/Biohydrogen_GEMs_iMeta): Butanoate metabolism
Organism: an organism or community that the file does not name
6 reactions and 3 genes.
The model file names no subsystems; reactions are grouped by the subsystem or pathway that their identifiers have in BiGG, VMH, KEGG or MetaCyc, so a group may be only a fragment of its pathway.

1. AAAN
   Acetaldehyde + Acetyl-CoA + H+ + Nicotinamide adenine dinucleotide - reduced <=> S-acetoin + Coenzyme A + Nicotinamide adenine dinucleotide  (cytosol)

2. ACTD_1
   Diacetyl + Nicotinamide adenine dinucleotide - reduced + H+ => R Acetoin + Nicotinamide adenine dinucleotide  (cytosol)
   Genes: JX_bin_19_GM000899

3. 3-Hydroxybutanoyl-CoA:NADP+ oxidoreductase (HBCO_nadp), EC 1.1.1.157, 1.1.1.35
   Acetoacetyl-CoA + H+ + Nicotinamide adenine dinucleotide phosphate - reduced <=> (S)-3-Hydroxybutanoyl-CoA + Nicotinamide adenine dinucleotide phosphate  (cytosol)
   Genes: JX_bin_19_GM001197
   Rhea 16197, 16198; KEGG R01976; MetaNetX MNXR100565

4. HCO3 equilibration reaction (HCO3E), EC 4.2.1.1
   CO2 + H2O <=> H+ + Bicarbonate  (cytosol)
   Genes: none (spontaneous)
   Rhea 10748, 10749; KEGG R00132, R10092; MetaNetX MNXR100482

5. SAOR
   Diacetyl + Nicotinamide adenine dinucleotide - reduced + H+ => S-acetoin + Nicotinamide adenine dinucleotide  (cytosol)
   Genes: JX_bin_19_GM000899

6. T2ECR
   Crotonoyl-CoA + H+ + Nicotinamide adenine dinucleotide phosphate - reduced => Butanoyl-CoA + Nicotinamide adenine dinucleotide phosphate  (cytosol)
   Genes: JX_bin_19_GM001196